Path2Models BMID000000141966: Synthesis and degradation of ketone bodies
Organism: Methanotorris igneus (strain DSM 5666 / JCM 11834 / Kol 5)
2 reactions and 2 genes.
The model assigns no subsystems; reactions are grouped by the KEGG pathway of their KEGG reaction, so a group may be only a fragment of its pathway. Arrows are two-way because the pipeline did not curate directions.

1. acetyl-CoA:acetoacetyl-CoA C-acetyltransferase (thioester-hydrolysing, carboxymethyl-forming) (MNXR2982_i), EC 2.3.3.10, 4.1.3.5
   H(+) + CoA + (3S)-3-hydroxy-3-methylglutaryl-CoA(5-) <=> acetoacetyl-CoA(4-) + H2O + acetyl-CoA(4-)  (intracellular)
   Genes: METIG_RS07315

2. Acetyl-CoA:acetyl-CoA C-acetyltransferase (MNXR341_i), EC 2.3.1.16, 2.3.1.9
   CoA + acetoacetyl-CoA(4-) <=> 2 acetyl-CoA(4-)  (intracellular)
   Genes: METIG_RS07300

Genes: METIG_RS07300, METIG_RS07315